KBase model GCF_000730385.1: Transport, Inner Membrane
Organism: Alteromonas australica
4 reactions and 7 genes.
The model file names no subsystems; reactions are grouped by the subsystem or pathway that their identifiers have in BiGG, VMH, KEGG or MetaCyc, so a group may be only a fragment of its pathway.

1. Cob(1)alamin transport via ABC system (rxn10147_c0), EC 3.6.3.33
   H2O [cytosol] + ATP [cytosol] + Cbl [extracellular space] -> ADP [cytosol] + Phosphate [cytosol] + H+ [cytosol] + Cbl [cytosol]
   Genes: EP13_RS15260 and EP13_RS15265 and EP13_RS15255 and EP13_RS15250

2. manganese transport in via proton symport (rxn05618_c0), EC 2.A.55.-.-
   Mn2+ [extracellular space] + H+ [extracellular space] -> Mn2+ [cytosol] + H+ [cytosol]
   Genes: EP13_RS14890 and EP13_RS15285

3. Lactose transport via proton symport (rxn10169_c0)
   H+ [extracellular space] + LACT [extracellular space] <-> H+ [cytosol] + LACT [cytosol]
   Genes: EP13_RS14055

4. D-glucose transport via PEP:Pyr PTS (rxn05226_c0)
   D-Glucose [extracellular space] + Phosphoenolpyruvate [cytosol] -> Pyruvate [cytosol] + D-glucose-6-phosphate [cytosol]

Genes: EP13_RS15260, EP13_RS15265, EP13_RS15255, EP13_RS15250, EP13_RS14890, EP13_RS15285, EP13_RS14055